One carbon pool by folate in Campylobacter jejuni
Subsystem of 2572075.3 (emmamglass/PATHGENN), a genome-scale metabolic model of Campylobacter jejuni. It holds 6 reactions and 6 genes.
The model file names no subsystems; reactions are grouped by the subsystem or pathway that their identifiers have in BiGG, VMH, KEGG or MetaCyc, so a group may be only a fragment of its pathway.
Gene identifiers with a prefix, such as cje:Cj0098, appear to be sequence matches in KEGG and can belong to other species.

1. 10-Formyltetrahydrofolate:L-methionyl-tRNA N-formyltransferase (rxn30128_c), EC 2.1.2.9
   L-Methionyl-tRNA + 10-Formyltetrahydrofolate <-> N-Formylmethionyl-tRNA + H+ + Tetrahydrofolate  (cytosol)
   Genes: cje:Cj0098 or exm:U719_10860

2. N2-Formyl-N1-(5-phospho-D-ribosyl)glycinamide formyltransferase (rxn35343_c), EC 2.1.2.2
   2 H+ + Tetrahydrofolate + N-Formyl-GAR <-> 5-10-Methenyltetrahydrofolate + H2O + GAR  (cytosol)
   Genes: cji:CJSA_0177

3. Methenyltetrahydrofolate Cyclohydrolase (rxn35246_c), EC 3.5.4.9
   H+ + 10-Formyltetrahydrofolate <-> H2O + 5-10-Methenyltetrahydrofolate  (cytosol)
   Genes: pbk:Back11_04660 or cjj:CJJ81176_0871

4. Methylenetetrahydrofolate Dehydrogenase (Nadp+) (rxn32777_c), EC 1.5.1.5
   NADPH + 5-10-Methenyltetrahydrofolate <-> NADP + 5-10-Methylenetetrahydrofolate  (cytosol)
   Genes: pbk:Back11_04660 or cjj:CJJ81176_0871

5. 5-Methyltetrahydrofolate:Nad+ Oxidoreductase (rxn35346_c), EC 1.5.1.20
   NADH + H+ + 5-10-Methylenetetrahydrofolate <-> NAD + 5-Methyltetrahydrofolate  (cytosol)
   Genes: cje:Cj1202

6. 5,10-methylenetetrahydrofolate reductase (FADH)-(NADP) (rxn31870_c), EC 1.5.1.20
   NADPH + H+ + 5-10-Methylenetetrahydrofolate <-> NADP + 5-Methyltetrahydrofolate  (cytosol)
   Genes: cje:Cj1202

Genes: cje:Cj0098, exm:U719_10860, cji:CJSA_0177, pbk:Back11_04660, cjj:CJJ81176_0871, cje:Cj1202